Tyrosine, Tryptophan, and Phenylalanine Metabolism in an organism or community that the file does not name
Subsystem of 138 (SBRG/bigg_models), a genome-scale metabolic model of an organism or community that the file does not name. It holds 23 reactions and 24 genes.

1. 3-deoxy-D-arabino-heptulosonate 7-phosphate synthetase (DDPA), EC 2.5.1.54
   H2O + Phosphoenolpyruvate + D-Erythrose 4-phosphate => Phosphate + 2-Dehydro-3-deoxy-D-arabino-heptonate 7-phosphate  (cytosol)
   Genes: ECO103_3175 or ECO103_0742 or ECO103_1848

2. 3-dehydroquinate synthase (DHQS), EC 4.2.3.4
   2-Dehydro-3-deoxy-D-arabino-heptonate 7-phosphate => 3-Dehydroquinate + Phosphate  (cytosol)
   Genes: ECO103_4107

3. 3-dehydroquinate dehydratase, irreversible (DHQTi), EC 4.2.1.10
   3-Dehydroquinate => H2O + 3-Dehydroshikimate  (cytosol)
   Genes: ECO103_1836

4. Shikimate dehydrogenase (SHK3Dr), EC 1.1.1.25, 1.1.1.282
   H+ + 3-Dehydroshikimate + Nicotinamide adenine dinucleotide phosphate - reduced <=> Shikimate + Nicotinamide adenine dinucleotide phosphate  (cytosol)
   Genes: ECO103_1835 or ECO103_4013

5. Shikimate kinase (SHKK), EC 2.7.1.71
   Shikimate + ATP => H+ + ADP + Shikimate 5-phosphate  (cytosol)
   Genes: ECO103_4108 or ECO103_0363

6. 3-phosphoshikimate 1-carboxyvinyltransferase (PSCVT), EC 2.5.1.19
   Shikimate 5-phosphate + Phosphoenolpyruvate <=> Phosphate + 5-O-(1-Carboxyvinyl)-3-phosphoshikimate  (cytosol)
   Genes: ECO103_0951

7. Chorismate synthase (CHORS), EC 4.2.3.5
   5-O-(1-Carboxyvinyl)-3-phosphoshikimate => chorismate + Phosphate  (cytosol)
   Genes: ECO103_2794

8. Anthranilate synthase (ANS), EC 4.1.3.27
   chorismate + L-Glutamine => Anthranilate + L-Glutamate + H+ + Pyruvate  (cytosol)
   Genes: ECO103_1425 and ECO103_1426

9. Acetyl-CoA:anthranilate acetyltransferase (ACANTHAT)
   Acetyl-CoA + Anthranilate => Coenzyme A + N-Acetylanthranilate  (cytosol)
   Genes: ECO103_1593

10. Anthranilate phosphoribosyltransferase (ANPRT), EC 2.4.2.18
   5-Phospho-alpha-D-ribose 1-diphosphate + Anthranilate => Diphosphate + N-(5-Phospho-D-ribosyl)anthranilate  (cytosol)
   Genes: ECO103_1425

11. Phosphoribosylanthranilate isomerase (irreversible) (PRAIi), EC 5.3.1.24
   N-(5-Phospho-D-ribosyl)anthranilate => 1-(2-Carboxyphenylamino)-1-deoxy-D-ribulose 5-phosphate  (cytosol)
   Genes: ECO103_1424

12. Indole-3-glycerol-phosphate synthase (IGPS), EC 4.1.1.48
   H+ + 1-(2-Carboxyphenylamino)-1-deoxy-D-ribulose 5-phosphate => C'-(3-Indolyl)-glycerol 3-phosphate + CO2 + H2O  (cytosol)
   Genes: ECO103_1424

13. Tryptophan synthase (indoleglycerol phosphate) (TRPS1), EC 4.2.1.20
   L-Serine + C'-(3-Indolyl)-glycerol 3-phosphate => Glyceraldehyde 3-phosphate + L-Tryptophan + H2O  (cytosol)
   Genes: ECO103_1422 and ECO103_1423

14. Tryptophanase (L-tryptophan) (TRPAS2), EC 4.1.99.1
   L-Tryptophan + H2O <=> Ammonium + Indole + Pyruvate  (cytosol)
   Genes: ECO103_4450

15. Tryptophan synthase (indole) (TRPS2), EC 4.2.1.122, 4.2.1.20
   L-Serine + Indole => H2O + L-Tryptophan  (cytosol)
   Genes: ECO103_1422 and ECO103_1423

16. Tryptophan synthase (indoleglycerol phosphate) (TRPS3), EC 4.1.2.8, 4.2.1.20
   C'-(3-Indolyl)-glycerol 3-phosphate => Glyceraldehyde 3-phosphate + Indole  (cytosol)
   Genes: ECO103_1422 and ECO103_1423

17. Phenylalanine transaminase (PHETA1), EC 2.6.1.1, 2.6.1.5, 2.6.1.57
   L-Phenylalanine + 2-Oxoglutarate <=> Phenylpyruvate + L-Glutamate  (cytosol)
   Genes: ECO103_4803 or ECO103_0973 or ECO103_4394

18. Tyrosine transaminase (TYRTA), EC 2.6.1.1, 2.6.1.5, 2.6.1.57
   2-Oxoglutarate + L-Tyrosine <=> L-Glutamate + 3-(4-Hydroxyphenyl)pyruvate  (cytosol)
   Genes: ECO103_4803 or ECO103_0973

19. Chorismate mutase (CHORM), EC 5.4.99.5
   chorismate => Prephenate  (cytosol)
   Genes: ECO103_3173 or ECO103_3174

20. Prephenate dehydrogenase (PPND), EC 1.3.1.12
   Prephenate + Nicotinamide adenine dinucleotide => 3-(4-Hydroxyphenyl)pyruvate + Nicotinamide adenine dinucleotide - reduced + CO2  (cytosol)
   Genes: ECO103_3174

21. Prephenate dehydratase (PPNDH), EC 4.2.1.51, 4.2.1.91
   Prephenate + H+ => CO2 + Phenylpyruvate + H2O  (cytosol)
   Genes: ECO103_3173

22. Quinate dehydrogenase (QUINDH), EC 1.1.1.24, 1.1.1.282
   Nicotinamide adenine dinucleotide + Quinate <=> 2 H+ + 3-Dehydroquinate + Nicotinamide adenine dinucleotide - reduced  (cytosol)
   Genes: ECO103_1835

23. Phospho-L-tyrosine phosphatase (periplasmic) (TYRPpp)
   H2O + Phosphotyrosine => Phosphate + L-Tyrosine  (periplasm)
   Genes: ECO103_4805

Genes: ECO103_1593, ECO103_1425, ECO103_1426, ECO103_3173, ECO103_3174, ECO103_2794, ECO103_3175, ECO103_0742, ECO103_1848, ECO103_4107, ECO103_1836, ECO103_1424, ECO103_4803, ECO103_0973, ECO103_4394, ECO103_0951, ECO103_1835, ECO103_4013, ECO103_4108, ECO103_0363, ECO103_4450, ECO103_1422, ECO103_1423, ECO103_4805